# Nitrogen cycle - Methylovulum psychrotolerans
KEGG pathway mpsy01310
Organism: Methylovulum psychrotolerans (Prokaryotes > Bacteria > other Gammaproteobacteria > Methylovulum)
The steps and any description are KEGG's general ones. This genome's genes are matched to them by orthology.
Class: Pathway map

This map is essentially the same as map00910 Nitrogen metabolism, but an emphasis here is how chemical compounds are transformed as a biogeochemical cycle and how different microorganisms are involved in specific transformation processes represented by KEGG module M numbers. They include: nitrogen fixation of converting atmospheric nitrogen to ammonia by diazotrophs, such as Rhizobium and Klebsiella, nitrification or oxidation of ammonia to nitrite and nitrate by denitrifying bacteria, such as Nitrosospira, denitrification or reduction of nitrate ultimately to molecular nitrogen by denitrifying bacteria, such as Pseudomonas, dissimilatory nitrate reduction from nitrate to ammonia by many bacteria including Enterobacteria, and annamox or anaerobic ammonium oxidation for conversion of nitrite and ammonium ion directly to molecular nitrogen by certain Planctomycetota. In the nitrogen cycle, eukaryotes are involved only in the energy-consuming assimilatory nitrate reduction. More details of organism groups responsible for each transformation step can be viewed from Taxonomy mapping.

## Assimilatory nitrate reduction, nitrate => ammonia (module M00531, partly present)
Step 1: Nitrate => Nitrite. Nitrite + Acceptor + H2O <=> Nitrate + Reduced acceptor (R00798, EC 1.7.99.-). Catalysed by assimilatory nitrate reductase catalytic subunit: CEK71_13690.
Step 2: Nitrite => Ammonia. Ammonia + 3 NAD+ + 2 H2O <=> Nitrite + 3 NADH + 3 H+ (R00787, EC 1.7.1.15, 1.7.1.4). Catalysed by nitrite reductase (NADH) large subunit: CEK71_13190; nitrite reductase (NADH) small subunit: nirD (CEK71_13185); nitrite reductase [NAD(P)H] large subunit: CEK71_13175. Alternatively: Ammonia + 3 NADP+ + 2 H2O <=> Nitrite + 3 NADPH + 3 H+ (R00789, EC 1.7.1.4). Catalysed by nitrite reductase [NAD(P)H] large subunit: CEK71_13175.

## Further reactions
* Nitrogen => Ammonia. 16 ATP + Nitrogen + 8 Reduced ferredoxin + 8 H+ + 16 H2O <=> 16 Orthophosphate + 16 ADP + 8 Oxidized ferredoxin + 2 Ammonia + Hydrogen (R05185, EC 1.18.6.1). Catalysed by nitrogenase molybdenum-iron protein alpha chain: nifD (CEK71_01055); nitrogenase iron protein NifH: nifH (CEK71_01050); nitrogenase molybdenum-iron protein beta chain: nifK (CEK71_01060).

## Modules complete in this genome
* Nitrogen fixation, nitrogen => ammonia (M00175)
